# Biosynthesis of cofactors - Sulfurimonas xiamenensis
KEGG pathway suln01240
Organism: Sulfurimonas xiamenensis (Prokaryotes > Bacteria > Campylobacterota > Sulfurimonas)
Derived from the reference map by orthology, which does not show that the pathway is active here.
Only part of this genome's gene assignments is listed here.
Class: Pathway map

Heme biosynthesis, plants and bacteria, glutamate => heme (module M00121, complete in this genome):
Step 1: L-Glutamate => L-Glutamyl-tRNA(Glu). tRNA(Glu) + L-Glutamate + ATP <=> L-Glutamyl-tRNA(Glu) + Diphosphate + AMP (R05578, EC 6.1.1.17). Catalysed by glutamyl-tRNA synthetase: FJR47_00645, FJR47_04965.
Step 2: L-Glutamyl-tRNA(Glu) => (S)-4-Amino-5-oxopentanoate. L-Glutamyl-tRNA(Glu) + NADPH + H+ <=> (S)-4-Amino-5-oxopentanoate + tRNA(Glu) + NADP+ (R04109, EC 1.2.1.70). Catalysed by glutamyl-tRNA reductase: FJR47_03905.
Step 3: (S)-4-Amino-5-oxopentanoate => 5-Aminolevulinate. 5-Aminolevulinate <=> (S)-4-Amino-5-oxopentanoate (R02272, EC 5.4.3.8). Catalysed by glutamate-1-semialdehyde 2,1-aminomutase: hemL (FJR47_05195).
Step 4: 5-Aminolevulinate => Porphobilinogen. 2 5-Aminolevulinate <=> Porphobilinogen + 2 H2O (R00036, EC 4.2.1.24). Catalysed by porphobilinogen synthase: hemB (FJR47_01580).
Step 5: Porphobilinogen => Hydroxymethylbilane. 4 Porphobilinogen + H2O <=> Hydroxymethylbilane + 4 Ammonia (R00084, EC 2.5.1.61). Catalysed by hydroxymethylbilane synthase: hemC (FJR47_03925).
Step 6: Hydroxymethylbilane => Uroporphyrinogen III. Hydroxymethylbilane <=> Uroporphyrinogen III + H2O (R03165, EC 4.2.1.75). Catalysed by uroporphyrinogen-III synthase: FJR47_01750, FJR47_04385.
Step 7: Uroporphyrinogen III => Coproporphyrinogen III. Uroporphyrinogen III <=> Coproporphyrinogen III + 4 CO2 (R03197, EC 4.1.1.37). Catalysed by uroporphyrinogen decarboxylase: FJR47_02900.
Step 8: Coproporphyrinogen III => Protoporphyrinogen IX. Coproporphyrinogen III + 2 S-Adenosyl-L-methionine <=> Protoporphyrinogen IX + 2 CO2 + 2 L-Methionine + 2 5'-Deoxyadenosine (R06895, EC 1.3.98.3). Catalysed by oxygen-independent coproporphyrinogen III oxidase: hemN (FJR47_02610).
Step 9: Protoporphyrinogen IX => Protoporphyrin. Protoporphyrinogen IX + 3 Acceptor <=> Protoporphyrin + 3 Reduced acceptor (R12605, EC 1.3.99.-). Catalysed by protoporphyrinogen IX oxidase: hemJ (FJR47_01600).
Step 10: Protoporphyrin => Heme. Protoporphyrin + Fe2+ <=> Heme + 2 H+ (R00310, EC 4.98.1.1). Catalysed by protoporphyrin/coproporphyrin ferrochelatase: FJR47_04155.

Riboflavin biosynthesis, plants and bacteria, GTP => riboflavin/FMN/FAD (module M00125, complete in this genome):
Step 1: GTP => 2,5-Diamino-6-(5-phospho-D-ribosylamino)pyrimidin-4(3H)-one. GTP + 4 H2O <=> Formate + 2,5-Diamino-6-(5-phospho-D-ribosylamino)pyrimidin-4(3H)-one + 2 Orthophosphate (R00425, EC 3.5.4.25). Catalysed by GTP cyclohydrolase II: ribA (FJR47_01575); 3,4-dihydroxy 2-butanone 4-phosphate synthase / GTP cyclohydrolase II: FJR47_04555.
Step 2: 2,5-Diamino-6-(5-phospho-D-ribosylamino)pyrimidin-4(3H)-one => 5-Amino-6-(5'-phosphoribosylamino)uracil. 2,5-Diamino-6-(5-phospho-D-ribosylamino)pyrimidin-4(3H)-one + H2O <=> 5-Amino-6-(5'-phosphoribosylamino)uracil + Ammonia (R03459, EC 3.5.4.26). Catalysed by diaminohydroxyphosphoribosylaminopyrimidine deaminase / 5-amino-6-(5-phosphoribosylamino)uracil reductase: ribD (FJR47_03125).
Step 3: 5-Amino-6-(5'-phosphoribosylamino)uracil => 5-Amino-6-(5'-phospho-D-ribitylamino)uracil. 5-Amino-6-(5'-phospho-D-ribitylamino)uracil + NADP+ <=> 5-Amino-6-(5'-phosphoribosylamino)uracil + NADPH + H+ (R03458, EC 1.1.1.193). Catalysed by diaminohydroxyphosphoribosylaminopyrimidine deaminase / 5-amino-6-(5-phosphoribosylamino)uracil reductase: ribD.
Step 4: 5-Amino-6-(5'-phospho-D-ribitylamino)uracil => 5-Amino-6-(1-D-ribitylamino)uracil. 5-Amino-6-(5'-phospho-D-ribitylamino)uracil + H2O <=> 5-Amino-6-(1-D-ribitylamino)uracil + Orthophosphate (R07280, EC 3.1.3.104). Catalysed by 5-amino-6-(5-phospho-D-ribitylamino)uracil phosphatase: FJR47_09525.
Step 5: New starting compound: D-Ribulose 5-phosphate => L-3,4-Dihydroxybutan-2-one 4-phosphate. D-Ribulose 5-phosphate <=> L-3,4-Dihydroxybutan-2-one 4-phosphate + Formate (R07281, EC 4.1.99.12). Catalysed by 3,4-dihydroxy 2-butanone 4-phosphate synthase / GTP cyclohydrolase II: FJR47_04555.
Step 6: 5-Amino-6-(1-D-ribitylamino)uracil + L-3,4-Dihydroxybutan-2-one 4-phosphate => 6,7-Dimethyl-8-(D-ribityl)lumazine. 5-Amino-6-(1-D-ribitylamino)uracil + L-3,4-Dihydroxybutan-2-one 4-phosphate <=> 6,7-Dimethyl-8-(D-ribityl)lumazine + 2 H2O + Orthophosphate (R04457, EC 2.5.1.78). Catalysed by 6,7-dimethyl-8-ribityllumazine synthase: FJR47_01650.
Step 7: 6,7-Dimethyl-8-(D-ribityl)lumazine => Riboflavin. 2 6,7-Dimethyl-8-(D-ribityl)lumazine <=> Riboflavin + 5-Amino-6-(1-D-ribitylamino)uracil (R00066, EC 2.5.1.9). Catalysed by riboflavin synthase: ribE (FJR47_08860).
Step 8: Riboflavin => FMN. ATP + Riboflavin <=> ADP + FMN (R00549, EC 2.7.1.26). Catalysed by riboflavin kinase / FMN adenylyltransferase: FJR47_06250.
Step 9: FMN => FAD. ATP + FMN <=> Diphosphate + FAD (R00161, EC 2.7.7.2). Catalysed by riboflavin kinase / FMN adenylyltransferase: FJR47_06250.

Pyrimidine ribonucleotide biosynthesis, UMP => UDP/UTP,CDP/CTP (module M00052, complete in this genome):
Step 1: UMP <=> UDP. ATP + UMP <=> ADP + UDP (R00158, EC 2.7.4.22). Catalysed by uridylate kinase: FJR47_03280.
Step 2: UDP <=> UTP. ATP + UDP <=> ADP + UTP (R00156, EC 2.7.4.6). Catalysed by nucleoside-diphosphate kinase: FJR47_08110.
Step 3: UTP => CTP. ATP + UTP + Ammonia <=> ADP + Orthophosphate + CTP (R00571, EC 6.3.4.2). Catalysed by CTP synthase: FJR47_09535. Alternatively: ATP + UTP + L-Glutamine + H2O <=> ADP + Orthophosphate + CTP + L-Glutamate (R00573, EC 6.3.4.2). Catalysed by CTP synthase: FJR47_09535.
Step 4: CTP <=> CDP. ATP + CDP <=> ADP + CTP (R00570, EC 2.7.4.6). Catalysed by nucleoside-diphosphate kinase: FJR47_08110.

NAD biosynthesis, aspartate => quinolinate => NAD (module M00115, complete in this genome):
Step 1: L-Aspartate => Iminoaspartate. L-Aspartate + Oxygen <=> Iminoaspartate + Hydrogen peroxide (R00481, EC 1.4.3.16). Catalysed by L-aspartate oxidase: nadB (FJR47_01740).
Step 2: Iminoaspartate => Quinolinate. Quinolinate + 2 H2O + Orthophosphate <=> Iminoaspartate + Glycerone phosphate (R04292, EC 2.5.1.72). Catalysed by quinolinate synthase: nadA (FJR47_03070).
Step 3: Quinolinate => Nicotinate D-ribonucleotide. Nicotinate D-ribonucleotide + Diphosphate + CO2 <=> Quinolinate + 5-Phospho-alpha-D-ribose 1-diphosphate (R03348, EC 2.4.2.19). Catalysed by nicotinate-nucleotide pyrophosphorylase (carboxylating): FJR47_03075.
Step 4: Nicotinate D-ribonucleotide => Deamino-NAD+. ATP + Nicotinate D-ribonucleotide <=> Diphosphate + Deamino-NAD+ (R03005, EC 2.7.7.18). Catalysed by nicotinate-nucleotide adenylyltransferase: nadD (FJR47_08010).
Step 5: Deamino-NAD+ => NAD+. ATP + Deamino-NAD+ + Ammonia <=> AMP + Diphosphate + NAD+ (R00189, EC 6.3.1.5). Catalysed by NAD+ synthase: FJR47_03870.

Pantothenate biosynthesis, valine/L-aspartate => pantothenate (module M00119, complete in this genome):
Step 1: L-Valine <=> 3-Methyl-2-oxobutanoic acid. L-Valine + 2-Oxoglutarate <=> 3-Methyl-2-oxobutanoic acid + L-Glutamate (R01214, EC 2.6.1.42). Catalysed by branched-chain amino acid aminotransferase: FJR47_08640.
Step 2: 3-Methyl-2-oxobutanoic acid => 2-Dehydropantoate. 5,10-Methylenetetrahydrofolate + 3-Methyl-2-oxobutanoic acid + H2O <=> Tetrahydrofolate + 2-Dehydropantoate (R01226, EC 2.1.2.11). Catalysed by 3-methyl-2-oxobutanoate hydroxymethyltransferase: panB (FJR47_07770).
Step 3: 2-Dehydropantoate => (R)-Pantoate. (R)-Pantoate + NADP+ <=> 2-Dehydropantoate + NADPH + H+ (R02472, EC 1.1.1.169). Catalysed by 2-dehydropantoate 2-reductase: FJR47_09095.
Step 4: New starting compound: L-Aspartate => beta-Alanine. L-Aspartate <=> beta-Alanine + CO2 (R00489, EC 4.1.1.11). Catalysed by aspartate 1-decarboxylase: FJR47_01295.
Step 5: (R)-Pantoate + beta-Alanine => Pantothenate. ATP + (R)-Pantoate + beta-Alanine <=> AMP + Diphosphate + Pantothenate (R02473, EC 6.3.2.1). Catalysed by pantoate--beta-alanine ligase: FJR47_01480.

Coenzyme A biosynthesis, pantothenate => CoA (module M00120, complete in this genome):
Step 1: Pantothenate => D-4'-Phosphopantothenate. ATP + Pantothenate <=> ADP + D-4'-Phosphopantothenate (R03018, EC 2.7.1.33). Catalysed by type III pantothenate kinase: FJR47_04010.
Step 2: D-4'-Phosphopantothenate => (R)-4'-Phosphopantothenoyl-L-cysteine. CTP + D-4'-Phosphopantothenate + L-Cysteine <=> CMP + Diphosphate + (R)-4'-Phosphopantothenoyl-L-cysteine (R04231, EC 6.3.2.5). Catalysed by phosphopantothenoylcysteine decarboxylase / phosphopantothenate---cysteine ligase: coaBC (FJR47_04355).
Step 3: (R)-4'-Phosphopantothenoyl-L-cysteine => Pantetheine 4'-phosphate. (R)-4'-Phosphopantothenoyl-L-cysteine <=> Pantetheine 4'-phosphate + CO2 (R03269, EC 4.1.1.36). Catalysed by phosphopantothenoylcysteine decarboxylase / phosphopantothenate---cysteine ligase: coaBC.
Step 4: Pantetheine 4'-phosphate => Dephospho-CoA. ATP + Pantetheine 4'-phosphate <=> Diphosphate + Dephospho-CoA (R03035, EC 2.7.7.3). Catalysed by pantetheine-phosphate adenylyltransferase: coaD (FJR47_04835).
Step 5: Dephospho-CoA => CoA. ATP + Dephospho-CoA <=> ADP + CoA (R00130, EC 2.7.1.24). Catalysed by dephospho-CoA kinase: FJR47_09385.

Biotin biosynthesis, pimeloyl-ACP/CoA => biotin (module M00123, complete in this genome):
Step 1: Pimeloyl-[acyl-carrier protein] => 8-Amino-7-oxononanoate. Pimeloyl-[acyl-carrier protein] + L-Alanine <=> 8-Amino-7-oxononanoate + Acyl-carrier protein + CO2 (R10124, EC 2.3.1.47). Catalysed by 8-amino-7-oxononanoate synthase: FJR47_08705.
Step 2: New starting compound: Pimeloyl-CoA => 8-Amino-7-oxononanoate. Pimeloyl-CoA + L-Alanine <=> 8-Amino-7-oxononanoate + CoA + CO2 (R03210, EC 2.3.1.47). Catalysed by 8-amino-7-oxononanoate synthase: FJR47_08705.
Step 3: 8-Amino-7-oxononanoate => 7,8-Diaminononanoate. S-Adenosyl-L-methionine + 8-Amino-7-oxononanoate <=> S-Adenosyl-4-methylthio-2-oxobutanoate + 7,8-Diaminononanoate (R03231, EC 2.6.1.62). Catalysed by adenosylmethionine---8-amino-7-oxononanoate aminotransferase: FJR47_06005.
Step 4: 7,8-Diaminononanoate => Dethiobiotin. ATP + 7,8-Diaminononanoate + CO2 <=> ADP + Orthophosphate + Dethiobiotin (R03182, EC 6.3.3.3). Catalysed by dethiobiotin synthetase: bioD (FJR47_01945).
Step 5: Dethiobiotin => Biotin. Dethiobiotin + Sulfur donor + 2 S-Adenosyl-L-methionine + 2 e- + 2 H+ <=> Biotin + 2 L-Methionine + 2 5'-Deoxyadenosine (R01078, EC 2.8.1.6). Catalysed by biotin synthase: FJR47_00745.

Molybdenum cofactor biosynthesis, GTP => molybdenum cofactor (module M00880, complete in this genome):
Step 1: GTP => (8S)-3',8-Cyclo-7,8-dihydroguanosine 5'-triphosphate. GTP + S-Adenosyl-L-methionine + Reduced acceptor <=> (8S)-3',8-Cyclo-7,8-dihydroguanosine 5'-triphosphate + 5'-Deoxyadenosine + L-Methionine + Acceptor (R09394, EC 4.1.99.22). Catalysed by GTP 3',8-cyclase: moaA (FJR47_08810).
Step 2: (8S)-3',8-Cyclo-7,8-dihydroguanosine 5'-triphosphate => Precursor Z. (8S)-3',8-Cyclo-7,8-dihydroguanosine 5'-triphosphate + H2O <=> Precursor Z + Diphosphate (R11372, EC 4.6.1.17). Catalysed by cyclic pyranopterin monophosphate synthase: moaC (FJR47_09275).
Step 3: Precursor Z => Molybdopterin. Precursor Z + 2 Thiocarboxy-[sulfur-carrier protein] <=> Molybdopterin + 2 Sulfur-carrier protein (R09395, EC 2.8.1.12). Catalysed by molybdopterin synthase catalytic subunit: FJR47_01035.
Step 4: Molybdopterin => Adenylated molybdopterin. ATP + Molybdopterin <=> Diphosphate + Adenylated molybdopterin (R09726, EC 2.7.7.75). Catalysed by molybdopterin adenylyltransferase: FJR47_05505.
Step 5: Adenylated molybdopterin => Molybdoenzyme molybdenum cofactor. Adenylated molybdopterin + Molybdate <=> Molybdoenzyme molybdenum cofactor + AMP + H2O (R09735, EC 2.10.1.1). Catalysed by molybdopterin molybdotransferase: FJR47_01040, FJR47_08795.

Menaquinone biosynthesis, modified futalosine pathway (module M00931, complete in this genome):
Step 1: Chorismate => 3-[(1-Carboxyvinyl)oxy]benzoate. Chorismate <=> 3-[(1-Carboxyvinyl)oxy]benzoate + H2O (R10666, EC 4.2.1.151). Catalysed by chorismate dehydratase: FJR47_01025.
Step 2: 3-[(1-Carboxyvinyl)oxy]benzoate => 6-Amino-6-deoxyfutalosine. S-Adenosyl-L-methionine + 3-[(1-Carboxyvinyl)oxy]benzoate + H2O <=> 6-Amino-6-deoxyfutalosine + L-Methionine + HCO3- (R10667, EC 2.5.1.120). Catalysed by aminodeoxyfutalosine synthase: mqnE (FJR47_06880).
Step 3: 6-Amino-6-deoxyfutalosine => Dehypoxanthine futalosine. 6-Amino-6-deoxyfutalosine + H2O <=> Dehypoxanthine futalosine + Adenine (R10668, EC 3.2.2.30). Catalysed by adenosylhomocysteine/aminodeoxyfutalosine nucleosidase: FJR47_06465.
Step 4: Dehypoxanthine futalosine => Cyclic dehypoxanthine futalosine. Dehypoxanthine futalosine + S-Adenosyl-L-methionine <=> Cyclic dehypoxanthine futalosine + 5'-Deoxyadenosine + L-Methionine (R08588, EC 1.21.98.1). Catalysed by cyclic dehypoxanthinyl futalosine synthase: FJR47_01660.
Step 5: Cyclic dehypoxanthine futalosine => 1,4-Dihydroxy-6-naphthoate. Cyclic dehypoxanthine futalosine <=> 1,4-Dihydroxy-6-naphthoate + Glycerone (R08589, EC 4.1.99.29). Catalysed by 5,8-dihydroxy-2-naphthoate synthase: FJR47_09235.

Adenine ribonucleotide biosynthesis, IMP => ADP,ATP (module M00049, complete in this genome):
Step 1: IMP => N6-(1,2-Dicarboxyethyl)-AMP. GTP + IMP + L-Aspartate <=> GDP + Orthophosphate + N6-(1,2-Dicarboxyethyl)-AMP (R01135, EC 6.3.4.4). Catalysed by adenylosuccinate synthase: FJR47_08985.
Step 2: N6-(1,2-Dicarboxyethyl)-AMP => AMP. N6-(1,2-Dicarboxyethyl)-AMP <=> Fumarate + AMP (R01083, EC 4.3.2.2). Catalysed by adenylosuccinate lyase: FJR47_09645.
Step 3: AMP => ADP. ATP + AMP <=> 2 ADP (R00127, EC 2.7.4.3). Catalysed by adenylate kinase: FJR47_05105, FJR47_05110.
Step 4: ADP => ATP. ATP + NDP <=> ADP + Nucleoside triphosphate (R00331, EC 2.7.4.6). Catalysed by nucleoside-diphosphate kinase: FJR47_08110.

Pimeloyl-ACP biosynthesis, BioC-BioH pathway, malonyl-ACP => pimeloyl-ACP (module M00572, partly present):
Step 1: Malonyl-[acyl-carrier protein] => Malonyl-[acp] methyl ester. S-Adenosyl-L-methionine + Malonyl-[acyl-carrier protein] <=> S-Adenosyl-L-homocysteine + Malonyl-[acp] methyl ester (R09543, EC 2.1.1.197). Catalysed by malonyl-CoA O-methyltransferase: FJR47_09465.
Step 2: Malonyl-[acp] methyl ester => 3-Ketoglutaryl-[acp] methyl ester. Malonyl-[acp] methyl ester + Malonyl-[acyl-carrier protein] <=> 3-Ketoglutaryl-[acp] methyl ester + CO2 + Acyl-carrier protein (R10115, EC 2.3.1.179). Catalysed by 3-oxoacyl-[acyl-carrier-protein] synthase II: FJR47_07335.
Step 3: 3-Ketoglutaryl-[acp] methyl ester => 3-Hydroxyglutaryl-[acp] methyl ester. 3-Ketoglutaryl-[acp] methyl ester + NADPH + H+ <=> 3-Hydroxyglutaryl-[acp] methyl ester + NADP+ (R10116, EC 1.1.1.100). Catalysed by 3-oxoacyl-[acyl-carrier protein] reductase: fabG (FJR47_07385).
Step 4: 3-Hydroxyglutaryl-[acp] methyl ester => Enoylglutaryl-[acp] methyl ester. 3-Hydroxyglutaryl-[acp] methyl ester <=> Enoylglutaryl-[acp] methyl ester + H2O (R10117, EC 4.2.1.59). Catalysed by 3-hydroxyacyl-[acyl-carrier-protein] dehydratase: fabZ (FJR47_06815).
Step 5: Enoylglutaryl-[acp] methyl ester => Glutaryl-[acp] methyl ester. Enoylglutaryl-[acp] methyl ester + NADPH + H+ <=> Glutaryl-[acp] methyl ester + NADP+ (R10118, EC 1.3.1.10). Catalysed by enoyl-[acyl-carrier protein] reductase I: fabI (FJR47_07990).
Step 6: Glutaryl-[acp] methyl ester => 3-Ketopimeloyl-[acp] methyl ester. Glutaryl-[acp] methyl ester + Malonyl-[acyl-carrier protein] <=> 3-Ketopimeloyl-[acp] methyl ester + CO2 + Acyl-carrier protein (R10119, EC 2.3.1.179). Catalysed by 3-oxoacyl-[acyl-carrier-protein] synthase II: FJR47_07335.
Step 7: 3-Ketopimeloyl-[acp] methyl ester => 3-Hydroxypimeloyl-[acp] methyl ester. 3-Ketopimeloyl-[acp] methyl ester + NADPH + H+ <=> 3-Hydroxypimeloyl-[acp] methyl ester + NADP+ (R10120, EC 1.1.1.100). Catalysed by 3-oxoacyl-[acyl-carrier protein] reductase: fabG.
Step 8: 3-Hydroxypimeloyl-[acp] methyl ester => Enoylpimeloyl-[acp] methyl ester. 3-Hydroxypimeloyl-[acp] methyl ester <=> Enoylpimeloyl-[acp] methyl ester + H2O (R10121, EC 4.2.1.59). Catalysed by 3-hydroxyacyl-[acyl-carrier-protein] dehydratase: fabZ.
Step 9: Enoylpimeloyl-[acp] methyl ester => Pimeloyl-[acyl-carrier protein] methyl ester. Enoylpimeloyl-[acp] methyl ester + NADPH + H+ <=> Pimeloyl-[acyl-carrier protein] methyl ester + NADP+ (R10122, EC 1.3.1.10). Catalysed by enoyl-[acyl-carrier protein] reductase I: fabI.
Step 10: Pimeloyl-[acyl-carrier protein] methyl ester => Pimeloyl-[acyl-carrier protein]. Reaction R09725.

Siroheme biosynthesis, glutamyl-tRNA => siroheme (module M00846, partly present):
Step 1: L-Glutamyl-tRNA(Glu) => (S)-4-Amino-5-oxopentanoate. Reaction R04109 (FJR47_03905), as in step 2 of module M00121.
Step 2: (S)-4-Amino-5-oxopentanoate => 5-Aminolevulinate. Reaction R02272 (hemL), as in step 3 of module M00121.
Step 3: 5-Aminolevulinate => Porphobilinogen. Reaction R00036 (hemB), as in step 4 of module M00121.
Step 4: Porphobilinogen => Hydroxymethylbilane. Reaction R00084 (hemC), as in step 5 of module M00121.
Step 5: Hydroxymethylbilane => Uroporphyrinogen III. Reaction R03165 (FJR47_01750, FJR47_04385), as in step 6 of module M00121.
Step 6: Uroporphyrinogen III => Precorrin 2. 2 S-Adenosyl-L-methionine + Uroporphyrinogen III <=> 2 S-Adenosyl-L-homocysteine + Precorrin 2 (R03194, EC 2.1.1.107). Catalysed by uroporphyrin-III C-methyltransferase: cobA (FJR47_09165).
Step 7: Precorrin 2 => Sirohydrochlorin. Precorrin 2 + NAD+ <=> Sirohydrochlorin + NADH + H+ (R03947, EC 1.3.1.76). Catalysed by precorrin-2 dehydrogenase: FJR47_09125.
Step 8: Sirohydrochlorin => Siroheme. Reaction R02864.

De novo pyrimidine biosynthesis, glutamine (+ PRPP) => UMP (module M00051, partly present):
Step 1: L-Glutamine => Carbamoyl phosphate. 2 ATP + L-Glutamine + HCO3- + H2O <=> 2 ADP + Orthophosphate + L-Glutamate + Carbamoyl phosphate (R00575, EC 6.3.5.5). Catalysed by carbamoyl-phosphate synthase large subunit: carB (FJR47_06840); carbamoyl-phosphate synthase small subunit: carA (FJR47_08975).
Step 2: Carbamoyl phosphate => N-Carbamoyl-L-aspartate. Carbamoyl phosphate + L-Aspartate <=> Orthophosphate + N-Carbamoyl-L-aspartate (R01397, EC 2.1.3.2). Catalysed by aspartate carbamoyltransferase catalytic subunit: FJR47_01950.
Step 3: N-Carbamoyl-L-aspartate => (S)-Dihydroorotate. (S)-Dihydroorotate + H2O <=> N-Carbamoyl-L-aspartate (R01993, EC 3.5.2.3). Catalysed by dihydroorotase: pyrC (FJR47_02840), FJR47_04095.
Step 4: (S)-Dihydroorotate => Orotate. (S)-Dihydroorotate + Quinone <=> Orotate + Hydroquinone (R01868, EC 1.3.5.2). Catalysed by dihydroorotate dehydrogenase: FJR47_04405.
Step 5: Orotate + 5-Phospho-alpha-D-ribose 1-diphosphate => Orotidine 5'-phosphate. Orotidine 5'-phosphate + Diphosphate <=> Orotate + 5-Phospho-alpha-D-ribose 1-diphosphate (R01870, EC 2.4.2.10). Catalysed by orotate phosphoribosyltransferase: FJR47_09480.
Step 6: Orotidine 5'-phosphate => UMP. Orotidine 5'-phosphate <=> UMP + CO2 (R00965, EC 4.1.1.23). Catalysed by orotidine-5'-phosphate decarboxylase: pyrF (FJR47_06755).

Pyridoxal phosphate biosynthesis, erythrose-4P => pyridoxal-P (module M00124, partly present):
Step 1: D-Erythrose 4-phosphate <=> 4-Phospho-D-erythronate. Reaction R01825.
Step 2: 4-Phospho-D-erythronate <=> 2-Oxo-3-hydroxy-4-phosphobutanoate. Reaction R04210.
Step 3: 2-Oxo-3-hydroxy-4-phosphobutanoate <=> O-Phospho-4-hydroxy-L-threonine. Reaction R05085.
Step 4: O-Phospho-4-hydroxy-L-threonine => 2-Amino-3-oxo-4-phosphonooxybutyrate. O-Phospho-4-hydroxy-L-threonine + NAD+ <=> 2-Amino-3-oxo-4-phosphonooxybutyrate + NADH + H+ (R05681, EC 1.1.1.262). Catalysed by 4-hydroxythreonine-4-phosphate dehydrogenase: FJR47_04040.
Step 5: 2-Amino-3-oxo-4-phosphonooxybutyrate => 3-Amino-2-oxopropyl phosphate. 2-Amino-3-oxo-4-phosphonooxybutyrate <=> 3-Amino-2-oxopropyl phosphate + CO2 (R07406, EC 1.1.1.262). Catalysed by 4-hydroxythreonine-4-phosphate dehydrogenase: FJR47_04040.
Step 6: 3-Amino-2-oxopropyl phosphate => Pyridoxine phosphate. 3-Amino-2-oxopropyl phosphate + 1-Deoxy-D-xylulose 5-phosphate <=> Pyridoxine phosphate + Orthophosphate + 2 H2O (R05838, EC 2.6.99.2). Catalysed by pyridoxine 5-phosphate synthase: FJR47_04045.
Step 7: Pyridoxine phosphate => Pyridoxal phosphate. Pyridoxine phosphate + Oxygen <=> Hydrogen peroxide + Pyridoxal phosphate (R00278, EC 1.4.3.5). Catalysed by pyridoxamine 5'-phosphate oxidase: pdxH (FJR47_07360).

C1-unit interconversion, prokaryotes (module M00140, partly present):
Step 1: Tetrahydrofolate => 5,10-Methylenetetrahydrofolate. 5,10-Methylenetetrahydrofolate + Glycine + H2O <=> Tetrahydrofolate + L-Serine (R00945, EC 2.1.2.1). Catalysed by glycine hydroxymethyltransferase: FJR47_05870, FJR47_08445.
Step 2: 5,10-Methylenetetrahydrofolate <=> 5,10-Methenyltetrahydrofolate. 5,10-Methylenetetrahydrofolate + NADP+ <=> 5,10-Methenyltetrahydrofolate + NADPH (R01220, EC 1.5.1.5). Catalysed by methylenetetrahydrofolate dehydrogenase (NADP+) / methenyltetrahydrofolate cyclohydrolase: folD (FJR47_05215).
Step 3: 5,10-Methenyltetrahydrofolate <=> 10-Formyltetrahydrofolate. 5,10-Methenyltetrahydrofolate + H2O <=> 10-Formyltetrahydrofolate + H+ (R01655, EC 3.5.4.9). Catalysed by methylenetetrahydrofolate dehydrogenase (NADP+) / methenyltetrahydrofolate cyclohydrolase: folD.
Step 4: 10-Formyltetrahydrofolate => Tetrahydrofolate. Reaction R00943.

Lipoic acid biosynthesis, plants and bacteria, octanoyl-ACP => dihydrolipoyl-E2/H (module M00881, partly present):
Step 1: Octanoyl-[acp] => [Lipoyl-carrier protein E2]-N6-octanoyl-L-lysine. Reaction R12427.
Step 2: [Lipoyl-carrier protein E2]-N6-octanoyl-L-lysine => Enzyme N6-(dihydrolipoyl)lysine. [Lipoyl-carrier protein E2]-N6-octanoyl-L-lysine + [Fe-S] cluster scaffold protein carrying a [4Fe-4S]2+ cluster + 2 S-Adenosyl-L-methionine + 2 Reduced [2Fe-2S] ferredoxin + 8 H+ <=> Enzyme N6-(dihydrolipoyl)lysine + [Fe-S] cluster scaffold protein + 2 Hydrogen sulfide + 4 Fe2+ + 2 L-Methionine + 2 5'-Deoxyadenosine + 2 Oxidized [2Fe-2S] ferredoxin (R12423, EC 2.8.1.8). Catalysed by lipoyl synthase: lipA (FJR47_05275).
Step 3: From the substrate of step 1: Octanoyl-[acp] => [Glycine cleavage system H]-N6-octanoyl-L-lysine. Octanoyl-[acp] + Glycine cleavage system H <=> [Glycine cleavage system H]-N6-octanoyl-L-lysine + Acyl-carrier protein (R12428, EC 2.3.1.181). Catalysed by lipoyl(octanoyl) transferase: FJR47_05280.
Step 4: [Glycine cleavage system H]-N6-octanoyl-L-lysine => Dihydrolipoylprotein. [Glycine cleavage system H]-N6-octanoyl-L-lysine + [Fe-S] cluster scaffold protein carrying a [4Fe-4S]2+ cluster + 2 S-Adenosyl-L-methionine + 2 Reduced [2Fe-2S] ferredoxin + 8 H+ <=> Dihydrolipoylprotein + [Fe-S] cluster scaffold protein + 2 Hydrogen sulfide + 4 Fe2+ + 2 L-Methionine + 2 5'-Deoxyadenosine + 2 Oxidized [2Fe-2S] ferredoxin (R12424, EC 2.8.1.8). Catalysed by lipoyl synthase: lipA.

Thiamine biosynthesis, archaea, AIR (+ NAD+) => TMP/TPP (module M00896, partly present):
Step 1: Glycine + NAD+ => ADP-5-ethyl-4-methylthiazole-2-carboxylate. Reaction R12026.
Step 2: ADP-5-ethyl-4-methylthiazole-2-carboxylate => 2-(2-Carboxy-4-methylthiazol-5-yl)ethyl phosphate. Reaction R10711.
Step 3: New starting compound: Aminoimidazole ribotide => 4-Amino-2-methyl-5-(phosphooxymethyl)pyrimidine. Aminoimidazole ribotide + S-Adenosyl-L-methionine <=> 4-Amino-2-methyl-5-(phosphooxymethyl)pyrimidine + 5'-Deoxyadenosine + L-Methionine + Formate + CO (R03472, EC 4.1.99.17). Catalysed by phosphomethylpyrimidine synthase: thiC (FJR47_06905).
Step 4: 4-Amino-2-methyl-5-(phosphooxymethyl)pyrimidine => 4-Amino-5-hydroxymethyl-2-methylpyrimidine diphosphate. Reaction R04509.
Step 5: 4-Amino-5-hydroxymethyl-2-methylpyrimidine diphosphate + 2-(2-Carboxy-4-methylthiazol-5-yl)ethyl phosphate => Thiamin monophosphate. 4-Amino-5-hydroxymethyl-2-methylpyrimidine diphosphate + 2-(2-Carboxy-4-methylthiazol-5-yl)ethyl phosphate <=> Thiamin monophosphate + Diphosphate + CO2 (R10712, EC 2.5.1.3). Catalysed by thiamine-phosphate pyrophosphorylase: FJR47_04605, FJR47_05690.
Step 6: Thiamin monophosphate => Thiamin diphosphate. ATP + Thiamin monophosphate <=> ADP + Thiamin diphosphate (R00617, EC 2.7.4.16). Catalysed by thiamine-monophosphate kinase: FJR47_05450.

Further reactions:
  Sirohydrochlorin => Cobalt-sirohydrochlorin. Sirohydrochlorin + Cobalt ion <=> Cobalt-sirohydrochlorin + 2 H+ (R05807, EC 4.99.1.3). Catalysed by sirohydrochlorin cobaltochelatase: FJR47_08455.
  1-Deoxy-D-xylulose 5-phosphate + Iminoglycine + Thiocarboxy-[sulfur-carrier protein] => 2-[(2R,5Z)-2-Carboxy-4-methylthiazol-5(2H)-ylidene]ethyl phosphate. 1-Deoxy-D-xylulose 5-phosphate + Iminoglycine + Thiocarboxy-[sulfur-carrier protein] <=> 2-[(2R,5Z)-2-Carboxy-4-methylthiazol-5(2H)-ylidene]ethyl phosphate + Sulfur-carrier protein + 2 H2O (R10247, EC 2.8.1.10). Catalysed by thiazole synthase: FJR47_00820.
  Demethylmenaquinol => Menaquinol. Demethylmenaquinol + S-Adenosyl-L-methionine <=> Menaquinol + S-Adenosyl-L-homocysteine (R09736, EC 2.1.1.163). Catalysed by demethylmenaquinone methyltransferase / 2-methoxy-6-polyprenyl-1,4-benzoquinol methylase: ubiE (FJR47_03130).
  4-Hydroxybenzoate + all-trans-Polyprenyl diphosphate => 4-Hydroxy-3-polyprenylbenzoate. all-trans-Polyprenyl diphosphate + 4-Hydroxybenzoate <=> 4-Hydroxy-3-polyprenylbenzoate + Diphosphate (R05000, EC 2.5.1.39). Catalysed by 4-hydroxybenzoate polyprenyltransferase: FJR47_08310.
  4-Hydroxy-3-polyprenylbenzoate => 2-Polyprenylphenol. 2-Polyprenylphenol + CO2 <=> 4-Hydroxy-3-polyprenylbenzoate (R04985, EC 4.1.1.98). Catalysed by 4-hydroxy-3-polyprenylbenzoate decarboxylase: FJR47_03930; flavin prenyltransferase: FJR47_04840.
  2-Methoxy-6-all-trans-polyprenyl-1,4-benzoquinol => 5-Methoxy-2-methyl-3-(all-trans-polyprenyl)benzene-1,4-diol. S-Adenosyl-L-methionine + 2-Methoxy-6-all-trans-polyprenyl-1,4-benzoquinol <=> S-Adenosyl-L-homocysteine + 5-Methoxy-2-methyl-3-(all-trans-polyprenyl)benzene-1,4-diol (R09737, EC 2.1.1.201). Catalysed by demethylmenaquinone methyltransferase / 2-methoxy-6-polyprenyl-1,4-benzoquinol methylase: ubiE.
  Coproporphyrin III => Fe-coproporphyrin III. Fe-coproporphyrin III + 2 H+ <=> Coproporphyrin III + Fe2+ (R11329, EC 4.99.1.9). Catalysed by protoporphyrin/coproporphyrin ferrochelatase: FJR47_04155.
  7,8-Dihydroneopterin => 6-(Hydroxymethyl)-7,8-dihydropterin. 7,8-Dihydroneopterin <=> Glycolaldehyde + 6-(Hydroxymethyl)-7,8-dihydropterin (R03504, EC 4.1.2.25). Catalysed by 7,8-dihydroneopterin aldolase/epimerase/oxygenase: FJR47_03060.
  6-(Hydroxymethyl)-7,8-dihydropterin => Dihydropteroate. 6-(Hydroxymethyl)-7,8-dihydropterin + 4-Aminobenzoate <=> Dihydropteroate + H2O (R03066, EC 2.5.1.15). Catalysed by dihydropteroate synthase: folP (FJR47_07635).
  6-Hydroxymethyl-7,8-dihydropterin diphosphate => Dihydropteroate. 6-Hydroxymethyl-7,8-dihydropterin diphosphate + 4-Aminobenzoate <=> Diphosphate + Dihydropteroate (R03067, EC 2.5.1.15). Catalysed by dihydropteroate synthase: folP.
  Dihydropteroate => Dihydrofolate. ATP + Dihydropteroate + L-Glutamate <=> ADP + Orthophosphate + Dihydrofolate (R02237, EC 6.3.2.12, 6.3.2.17). Catalysed by dihydrofolate synthase / folylpolyglutamate synthase: FJR47_07245.
  D-Glucose 1-phosphate => UDP-glucose. UTP + D-Glucose 1-phosphate <=> Diphosphate + UDP-glucose (R00289, EC 2.7.7.9). Catalysed by UTP--glucose-1-phosphate uridylyltransferase: galU (FJR47_06865).
  UDP-glucose => UDP-glucuronate. UDP-glucose + H2O + 2 NAD+ <=> UDP-glucuronate + 2 NADH + 2 H+ (R00286, EC 1.1.1.22). Catalysed by UDPglucose 6-dehydrogenase: FJR47_00870.
  6-Amino-6-deoxyfutalosine => Futalosine. 6-Amino-6-deoxyfutalosine + H2O <=> Futalosine + Ammonia (R10695, EC 3.5.4.40). Catalysed by aminodeoxyfutalosine deaminase: FJR47_03155.
  8-Amino-7-(carboxyamino)nonanoate => Dethiobiotin. 8-Amino-7-(carboxyamino)nonanoate + ATP <=> Dethiobiotin + ADP + Orthophosphate (R12934, EC 6.3.3.3). Catalysed by dethiobiotin synthetase: bioD.
  Siroheme => 12,18-Didecarboxysiroheme. Siroheme <=> 12,18-Didecarboxysiroheme + 2 CO2 (R12000, EC 4.1.1.111). Catalysed by siroheme decarboxylase: FJR47_09120.
  Chorismate => 4-Amino-4-deoxychorismate. Chorismate + L-Glutamine <=> 4-Amino-4-deoxychorismate + L-Glutamate (R01716, EC 2.6.1.85). Catalysed by para-aminobenzoate synthetase component I: FJR47_01955.
  4-Amino-4-deoxychorismate => 4-Aminobenzoate. 4-Amino-4-deoxychorismate <=> 4-Aminobenzoate + Pyruvate (R05553, EC 4.1.3.38). Catalysed by 4-amino-4-deoxychorismate lyase: FJR47_01805.
  GTP => 7,8-Dihydroneopterin 3'-triphosphate. GTP + H2O <=> 7,8-Dihydroneopterin 3'-triphosphate + Formate (R00424, EC 3.5.4.16). Catalysed by GTP cyclohydrolase IA: folE (FJR47_09595); GTP cyclohydrolase I: FJR47_01850.
  7,8-Dihydroneopterin 3'-triphosphate => 6-Pyruvoyltetrahydropterin. 7,8-Dihydroneopterin 3'-triphosphate <=> 6-Pyruvoyltetrahydropterin + Triphosphate (R04286, EC 4.2.3.12). Catalysed by 6-pyruvoyltetrahydropterin/6-carboxytetrahydropterin synthase: FJR47_08800.
  4-Methyl-5-(2-phosphooxyethyl)thiazole + 4-Amino-5-hydroxymethyl-2-methylpyrimidine diphosphate => Thiamin monophosphate. 4-Amino-5-hydroxymethyl-2-methylpyrimidine diphosphate + 4-Methyl-5-(2-phosphooxyethyl)thiazole <=> Diphosphate + Thiamin monophosphate (R03223, EC 2.5.1.3). Catalysed by thiamine-phosphate pyrophosphorylase: FJR47_04605, FJR47_05690.
  NAD+ => NADP+. ATP + NAD+ <=> ADP + NADP+ (R00104, EC 2.7.1.23). Catalysed by NAD+ kinase: FJR47_05095.
  Tetrahydrofolate <=> THF-L-glutamate. ATP + Tetrahydrofolate + L-Glutamate <=> ADP + Orthophosphate + THF-L-glutamate (R00942, EC 6.3.2.17). Catalysed by dihydrofolate synthase / folylpolyglutamate synthase: FJR47_07245.
  UDP-glucuronate <=> UDP-D-galacturonate (R01385, EC 5.1.3.6). Catalysed by UDP-glucuronate 4-epimerase: FJR47_00880.
  Enzyme N6-(dihydrolipoyl)lysine <=> Enzyme N6-(lipoyl)lysine. Enzyme N6-(dihydrolipoyl)lysine + NAD+ <=> Enzyme N6-(lipoyl)lysine + NADH + H+ (R07618, EC 1.8.1.4). Catalysed by dihydrolipoyl dehydrogenase: lpdA (FJR47_05270).
  L-Methionine => S-Adenosyl-L-methionine. Orthophosphate + Diphosphate + S-Adenosyl-L-methionine <=> ATP + L-Methionine + H2O (R00177, EC 2.5.1.6). Catalysed by S-adenosylmethionine synthetase: FJR47_06885, FJR47_08120.
  L-Cysteine => [Enzyme]-S-sulfanylcysteine. [Enzyme]-cysteine + L-Cysteine <=> [Enzyme]-S-sulfanylcysteine + L-Alanine (R07460, EC 2.8.1.7). Catalysed by cysteine desulfurase: nifS (FJR47_09250).
  THF-polyglutamate <=> THF-polyglutamate. ATP + THF-polyglutamate(n) + L-Glutamate <=> ADP + Orthophosphate + THF-polyglutamate(n+1) (R04241, EC 6.3.2.17). Catalysed by dihydrofolate synthase / folylpolyglutamate synthase: FJR47_07245.

Other genes on the map:
  folK (FJR47_03165): 2-amino-4-hydroxy-6-hydroxymethyldihydropteridine diphosphokinase [K00950; EC 2.7.6.3]

Modules complete in this genome:
  Riboflavin biosynthesis, plants and bacteria, GTP => riboflavin/FMN/FAD (M00125)
  Adenine ribonucleotide biosynthesis, IMP => ADP,ATP (M00049)
  Pyrimidine ribonucleotide biosynthesis, UMP => UDP/UTP,CDP/CTP (M00052)
  NAD biosynthesis, aspartate => quinolinate => NAD (M00115)
  Pantothenate biosynthesis, valine/L-aspartate => pantothenate (M00119)
  Coenzyme A biosynthesis, pantothenate => CoA (M00120)
  Heme biosynthesis, plants and bacteria, glutamate => heme (M00121)
  Biotin biosynthesis, pimeloyl-ACP/CoA => biotin (M00123)
  Molybdenum cofactor biosynthesis, GTP => molybdenum cofactor (M00880)
  Menaquinone biosynthesis, modified futalosine pathway (M00931)
